AGORA2 Escherichia coli MP021017 6: genome-scale metabolic model of Escherichia coli MP021017 6 (version 2.01)
AGORA2 reconstructs the metabolism of human-associated microbes: drafts from KBase/ModelSEED refined with the DEMETER pipeline (Heinken et al. 2023, PMID 36658342).

The model has 3603 reactions, 3124 metabolites and 1392 genes. Metabolites by compartment: cytosol 2002, extracellular space 561, periplasm 561.

Subsystems (reactions, genes):
- Transport, periplasmatic: 1152, 0
- Exchange/demand reaction: 581, 113
- Glycerophospholipid metabolism: 208, 68
- Drug metabolism: 185, 4
- Fatty acid synthesis: 133, 14
- Nucleotide interconversion: 86, 76
- Arginine and proline metabolism: 44, 68
- Cell wall biosynthesis: 39, 38
- Reactions with no subsystem: 39, 18
- Glycolysis/gluconeogenesis: 38, 65
- Phenylalanine metabolism: 35, 42
- Xenobiotics metabolism: 35, 38
- Valine, leucine, and isoleucine metabolism: 33, 37
- Pyruvate metabolism: 32, 64
- Pentose and glucuronate interconversions: 30, 52
- Pentose phosphate pathway: 30, 43
- Lipopolysaccharide biosynthesis: 30, 31
- Folate metabolism: 29, 32
- Ubiquinone and other terpenoid-quinone biosynthesis: 28, 17
- Methionine and cysteine metabolism: 28, 37
- Fructose and mannose metabolism: 28, 57
- Starch and sucrose metabolism: 27, 30
- Citric acid cycle: 26, 42
- Flavonoid, isoflavonoid, and polyphenol metabolism: 25, 24
- Pyrimidine synthesis: 23, 21
- Glycine, serine, alanine, and threonine metabolism: 22, 39
- Fatty acid oxidation: 21, 23
- Vitamin B12 metabolism: 21, 14
- Lysine metabolism: 20, 24
- NAD metabolism: 20, 26
- Terpenoid backbone biosynthesis: 20, 17
- Biotin metabolism: 19, 12
- Glyoxylate and dicarboxylate metabolism: 18, 38
- Propanoate metabolism: 18, 35
- Tyrosine metabolism: 18, 30
- Tryptophan metabolism: 18, 28
- Peptide metabolism: 18, 8
- Purine catabolism: 17, 23
- Aminosugar metabolism: 17, 30
- Pyrimidine catabolism: 16, 18
- Vitamin B2 metabolism: 16, 20
- Histidine metabolism: 16, 18
- Vitamin B6 metabolism: 15, 20
- Miscellaneous: 15, 28
- Thiamine metabolism: 15, 23
- CoA synthesis: 13, 11
- Glutamate metabolism: 13, 23
- Sulfur metabolism: 13, 20
- Purine synthesis: 13, 14
- Sphingolipid metabolism: 13, 8
- Alanine and aspartate metabolism: 12, 20
- Glutathione metabolism: 11, 20
- Galactose metabolism: 11, 18
- Butanoate metabolism: 10, 11
- Urea cycle: 9, 21
- Heme synthesis: 9, 10
- Inositol phosphate metabolism: 9, 8
- Plant polysaccharide degradation: 8, 9
- Beta-alanine metabolism: 8, 18
- Ascorbate and aldarate metabolism: 7, 14
- N-glycan degradation: 7, 6
- Nitrogen metabolism: 7, 6
- Aminobenzoate degradation: 6, 7
- Bile acid metabolism: 6, 2
- Nucleotide sugar metabolism: 6, 17
- Others: 6, 8
- Vitamin A metabolism: 6, 12
- Methane metabolism: 5, 7
- Cholesterol metabolism: 5, 4
- O-glycan degradation: 5, 2
- Unassigned: 5, 8
- Nucleotide salvage pathway: 4, 6
- Phenylpropanoid biosynthesis: 4, 2
- Squalene and cholesterol synthesis: 4, 8
- Geraniol degradation: 4, 9
- Fluorobenzoate degradation: 3, 1
- Benzoate degradation: 3, 2
- Tetrahydrobiopterin metabolism: 3, 2
- Primary amine metabolism: 3, 4
- Fatty acid biosynthesis: 3, 2
- ROS detoxification: 3, 8
- Zeatin biosynthesis: 2, 2
- Toluene degradation: 2, 3
- Atrazine degradation: 2, 2
- Steroid metabolism: 2, 4
- Biosynthesis of siderophore group nonribosomal peptides: 2, 2
- Diterpenoid biosynthesis: 2, 1
- tRNA Charging: 2, 3
- Bile acid synthesis: 2, 9
- Taurine and hypotaurine metabolism: 2, 8
- Histone phosphorylation: 2, 5
- Limonene and pinene degradation: 2, 3
- Naphthalene degradation: 2, 4
- CoA catabolism: 2, 3
- Carbon fixation pathways in prokaryotes: 1, 4
- Glycine, serine and threonine metabolism: 1, 1
- Ether lipid metabolism: 1, 1
- Transport, extracellular: 1, 0
- C5-branched dibasic acid metabolism: 1, 2
- Nicotine degradation: 1, 1
- Heparan sulfate degradation: 1, 1
- Glycosphingolipid metabolism: 1, 1
- Arachidonic acid metabolism: 1, 2
- D-Arginine and D-ornithine metabolism: 1, 2
- Cyanoamino acid metabolism: 1, 5
- Oxidative phosphorylation: 1, 2
- Lipoate metabolism: 1, 2
- Carbon fixation in photosynthetic organisms: 1, 1
- Isoquinoline alkaloid biosynthesis: 1, 1
- Selenoamino acid metabolism: 1, 2